A KEGG organism pathway
Organism: Marinomonas profundi (Prokaryotes > Bacteria > other Gammaproteobacteria > Marinomonas) (part 7 of 8)
Derived from the reference map by orthology, which does not show that the pathway is active here.

## Further reactions
  Dimethylallyl diphosphate <=> tRNA containing 6-isopentenyladenosine. Dimethylallyl diphosphate + tRNA adenine <=> Diphosphate + tRNA containing 6-isopentenyladenosine (R01122, EC 2.5.1.75). Catalysed by tRNA dimethylallyltransferase: miaA (J8N69_14525).
  3-Methyl-2-oxobutanoic acid <=> L-Valine. L-Valine + Pyruvate <=> 3-Methyl-2-oxobutanoic acid + L-Alanine (R01215, EC 2.6.1.66). Catalysed by alanine-synthesizing transaminase: J8N69_15715.
  alpha-D-Glucose <=> D-Fructose (R00878, EC 5.3.1.5). Catalysed by xylose isomerase: xylA (J8N69_16840).
  D-Fructose <=> D-Fructose 6-phosphate. ATP + D-Fructose <=> ADP + D-Fructose 6-phosphate (R00760, EC 2.7.1.4). Catalysed by fructokinase: J8N69_07395.
  D-Fructose 1-phosphate <=> Glycerone phosphate. D-Fructose 1-phosphate <=> Glycerone phosphate + D-Glyceraldehyde (R02568, EC 4.1.2.13). Catalysed by fructose-bisphosphate aldolase, class II: fba.
  alpha-D-Glucose <=> beta-D-Glucose (R01602, EC 5.1.3.3). Catalysed by aldose 1-epimerase: J8N69_14285.
  beta-D-Glucose <=> beta-D-Glucose 6-phosphate. ATP + beta-D-Glucose <=> ADP + beta-D-Glucose 6-phosphate (R01600, EC 2.7.1.2). Catalysed by glucokinase: glk.
  CTP <=> CMP. CTP + H2O <=> CMP + Diphosphate (R00515, EC 3.6.1.9, 3.6.1.-). Catalysed by nucleoside triphosphate diphosphatase: mazG; nucleoside triphosphate pyrophosphatase: maf (J8N69_13905).
  CMP <=> Cytosine. CMP + H2O <=> Cytosine + D-Ribose 5-phosphate (R00510, EC 3.2.2.10). Catalysed by pyrimidine/purine-5'-nucleotide nucleosidase: J8N69_05200.
  CMP <=> Cytidine. CMP + H2O <=> Cytidine + Orthophosphate (R00511, EC 3.1.3.5, 3.1.3.-). Catalysed by 5'-nucleotidase: J8N69_13495; 5'/3'-nucleotidase: surE; pyrimidine 5'-nucleotidase: yjjG (J8N69_15880); 5'-nucleotidase / UDP-sugar diphosphatase: J8N69_07430.
  Cytidine <=> Uridine. Cytidine + H2O <=> Uridine + Ammonia (R01878, EC 3.5.4.5). Catalysed by cytidine deaminase: cdd (J8N69_06020).
  Uracil <=> Cytosine. Cytosine + H2O <=> Uracil + Ammonia (R00974, EC 3.5.4.1). Catalysed by cytosine/creatinine deaminase: codA (J8N69_01215).
  Cytidine <=> Cytosine. Cytidine + Orthophosphate <=> Cytosine + alpha-D-Ribose 1-phosphate (R02296, EC 2.4.2.2). Catalysed by purine/pyrimidine-nucleoside phosphorylase: J8N69_00865.
  CMP <=> Cytidine. ATP + Cytidine <=> ADP + CMP (R00513, EC 2.7.1.48). Catalysed by uridine kinase: J8N69_06240.
  CMP <=> Cytidine. UTP + Cytidine <=> UDP + CMP (R00516). Catalysed by uridine kinase: J8N69_06240.
  CMP <=> Cytidine. GTP + Cytidine <=> GDP + CMP (R00517, EC 2.7.1.48). Catalysed by uridine kinase: J8N69_06240.
  CMP <=> Cytidine. dATP + Cytidine <=> dADP + CMP (R01548). Catalysed by uridine kinase: J8N69_06240.
  CMP <=> Cytidine. dGTP + Cytidine <=> dGDP + CMP (R02091). Catalysed by uridine kinase: J8N69_06240.
  CMP <=> Cytidine. dCTP + Cytidine <=> dCDP + CMP (R02371). Catalysed by uridine kinase: J8N69_06240.
  CMP <=> Cytidine. dUTP + Cytidine <=> dUDP + CMP (R02372). Catalysed by uridine kinase: J8N69_06240.
  CDP <=> CMP. ATP + CMP <=> ADP + CDP (R00512, EC 2.7.4.25). Catalysed by CMP/dCMP kinase: cmk (J8N69_00570).
  dCTP <=> dUTP. dCTP + H2O <=> dUTP + Ammonia (R02325, EC 3.5.4.13). Catalysed by dCTP deaminase: J8N69_10045, dcd (J8N69_10050), dcd (J8N69_12835).
  dUDP <=> dUMP. ATP + dUMP <=> ADP + dUDP (R02098, EC 2.7.4.9). Catalysed by dTMP kinase: J8N69_15790.
  Glutaconyl-1-CoA <=> Crotonoyl-CoA. Glutaconyl-1-CoA <=> Crotonoyl-CoA + CO2 (R03028, EC 1.3.8.6, 7.2.4.5). Catalysed by carboxybiotin decarboxylase: J8N69_04655.
  L-Serine <=> D-Serine (R00589, EC 5.1.1.10). Catalysed by amino-acid racemase: J8N69_05705.
  L-Serine <=> Dehydroalanine. L-Serine <=> Dehydroalanine + H2O (R00590, EC 4.3.1.17). Catalysed by L-serine dehydratase: J8N69_02960.
  L-Serine <=> 5,10-Methylenetetrahydromethanopterin. L-Serine + 5,6,7,8-Tetrahydromethanopterin <=> 5,10-Methylenetetrahydromethanopterin + Glycine + H2O (R09099, EC 2.1.2.1). Catalysed by glycine hydroxymethyltransferase: J8N69_15685.
  Uroporphyrinogen I <=> Coproporphyrinogen I. Uroporphyrinogen I <=> Coproporphyrinogen I + 4 CO2 (R04972, EC 4.1.1.37). Catalysed by uroporphyrinogen decarboxylase: hemE.
  Protoporphyrin <=> Magnesium protoporphyrin. ATP + Protoporphyrin + Magnesium cation + H2O <=> ADP + Orthophosphate + Magnesium protoporphyrin + 2 H+ (R03877, EC 6.6.1.1). Catalysed by magnesium chelatase subunit D: J8N69_03330.
  Heme <=> Heme O. Heme + H2O + trans,trans-Farnesyl diphosphate <=> Heme O + Diphosphate (R07411, EC 2.5.1.141). Catalysed by heme o synthase: cyoE (J8N69_08395).
  Hydroxyproline <=> L-1-Pyrroline-3-hydroxy-5-carboxylate. Hydroxyproline + NAD+ <=> L-1-Pyrroline-3-hydroxy-5-carboxylate + NADH + H+ (R03291, EC 1.5.1.2). Catalysed by pyrroline-5-carboxylate reductase: J8N69_09750.
  Hydroxyproline <=> L-1-Pyrroline-3-hydroxy-5-carboxylate. Hydroxyproline + NADP+ <=> L-1-Pyrroline-3-hydroxy-5-carboxylate + NADPH + H+ (R03293, EC 1.5.1.2). Catalysed by pyrroline-5-carboxylate reductase: J8N69_09750.
  alpha-D-Ribose 1-phosphate <=> D-Ribose 5-phosphate (R01057, EC 5.4.2.2). Catalysed by phosphoglucomutase: pgm.
  UMP <=> UTP. UTP + H2O <=> UMP + Diphosphate (R00662, EC 3.6.1.9, 3.6.1.-). Catalysed by nucleoside triphosphate diphosphatase: mazG; nucleoside triphosphate pyrophosphatase: maf; UTP pyrophosphatase: J8N69_08645.
  UMP <=> Uridine. UMP + H2O <=> Uridine + Orthophosphate (R00963, EC 3.1.3.5, 3.1.3.-). Catalysed by 5'-nucleotidase: J8N69_13495; 5'/3'-nucleotidase: surE; pyrimidine 5'-nucleotidase: yjjG; 5'-nucleotidase / UDP-sugar diphosphatase: J8N69_07430.
  UMP <=> Uracil. UMP + Diphosphate <=> Uracil + 5-Phospho-alpha-D-ribose 1-diphosphate (R00966, EC 2.4.2.9). Catalysed by uracil phosphoribosyltransferase: upp (J8N69_03860); pyrimidine operon attenuation protein / uracil phosphoribosyltransferase: pyrR (J8N69_09725).
  UMP <=> Uridine. UTP + Uridine <=> UDP + UMP (R00967). Catalysed by uridine kinase: J8N69_06240.
  UMP <=> Uridine. GTP + Uridine <=> GDP + UMP (R00968, EC 2.7.1.48). Catalysed by uridine kinase: J8N69_06240.
  UMP <=> Uridine. ITP + Uridine <=> IDP + UMP (R00970). Catalysed by uridine kinase: J8N69_06240.
  UMP <=> Uridine. dGTP + Uridine <=> dGDP + UMP (R01880). Catalysed by uridine kinase: J8N69_06240.
  UMP <=> Uridine. dTTP + Uridine <=> dTDP + UMP (R02097). Catalysed by uridine kinase: J8N69_06240.
  UMP <=> Uridine. dCTP + Uridine <=> dCDP + UMP (R02327). Catalysed by uridine kinase: J8N69_06240.
  UMP <=> Uridine. dUTP + Uridine <=> dUDP + UMP (R02332). Catalysed by uridine kinase: J8N69_06240.
  UMP <=> Uracil. UMP + H2O <=> Uracil + D-Ribose 5-phosphate (R12955, EC 3.2.2.10). Catalysed by pyrimidine/purine-5'-nucleotide nucleosidase: J8N69_05200.
  Riboflavin <=> FMN. FMN + H2O <=> Riboflavin + Orthophosphate (R00548, EC 3.1.3.102). Catalysed by FMN hydrolase / 5-amino-6-(5-phospho-D-ribitylamino)uracil phosphatase: J8N69_10765.
  Thiamin diphosphate <=> Thiamin monophosphate. Thiamin diphosphate + H2O <=> Thiamin monophosphate + Orthophosphate (R00615, EC 3.6.1.-). Catalysed by ribosome biogenesis GTPase / thiamine phosphate phosphatase: rsgA.
  Thiamin diphosphate <=> Thiamin triphosphate. Thiamin diphosphate + ADP <=> Thiamin triphosphate + AMP (R11319, EC 2.7.4.3). Catalysed by adenylate kinase: adk.
  Inositol 1-phosphate <=> myo-Inositol. Inositol 1-phosphate + H2O <=> myo-Inositol + Orthophosphate (R01185, EC 3.1.3.25). Catalysed by myo-inositol-1(or 4)-monophosphatase: J8N69_03940, J8N69_04970.
  Menaquinone <=> Menaquinol. Menaquinone + H+ + NADH <=> Menaquinol + NAD+ (R02964, EC 1.6.5.2). Catalysed by NAD(P)H dehydrogenase (quinone): wrbA (J8N69_06775), wrbA (J8N69_15465); NAD(P)H dehydrogenase (quinone): J8N69_07995.
  3,4-Dihydroxybenzoate <=> 4-Carboxy-2-hydroxymuconate semialdehyde. 3,4-Dihydroxybenzoate + Oxygen <=> 4-Carboxy-2-hydroxymuconate semialdehyde (R01632, EC 1.13.11.8). Catalysed by protocatechuate 4,5-dioxygenase, alpha chain: J8N69_06130, ligA (J8N69_09425); protocatechuate 4,5-dioxygenase, beta chain: J8N69_06125, J8N69_09430.
  4-Hydroxybenzoate <=> 3,4-Dihydroxybenzoate. 4-Hydroxybenzoate + Oxygen + NADPH + H+ <=> 3,4-Dihydroxybenzoate + NADP+ + H2O (R01298, EC 1.14.13.2). Catalysed by p-hydroxybenzoate 3-monooxygenase: pobA (J8N69_10300).
  2-Polyprenyl-6-methoxy-1,4-benzoquinone <=> 2-Polyprenyl-3-methyl-6-methoxy-1,4-benzoquinone. 2-Polyprenyl-6-methoxy-1,4-benzoquinone + S-Adenosyl-L-methionine <=> 2-Polyprenyl-3-methyl-6-methoxy-1,4-benzoquinone + S-Adenosyl-L-homocysteine (R08774). Catalysed by demethylmenaquinone methyltransferase / 2-methoxy-6-polyprenyl-1,4-benzoquinol methylase: ubiE.
  2-Polyprenyl-3-methyl-6-methoxy-1,4-benzoquinone <=> 2-Polyprenyl-3-methyl-5-hydroxy-6-methoxy-1,4-benzoquinone. 2-Polyprenyl-3-methyl-6-methoxy-1,4-benzoquinone + Reduced acceptor + Oxygen <=> 2-Polyprenyl-3-methyl-5-hydroxy-6-methoxy-1,4-benzoquinone + Acceptor + H2O (R08775, EC 1.14.13.-). Catalysed by 3-demethoxyubiquinol 3-hydroxylase: coq7.
  Links Ubiquinol and Ubiquinone. 2 Ubiquinol + Oxygen + 4 H+ <=> 2 Ubiquinone + 2 H2O + 4 H+ (R11325, EC 7.1.1.7). Catalysed by cytochrome bd ubiquinol oxidase subunit I: J8N69_08860, J8N69_13765; cytochrome bd ubiquinol oxidase subunit II: cydB (J8N69_08855), cydB (J8N69_13770).
  Links Ubiquinol and Ubiquinone. 2 Ubiquinol + Oxygen + 8 H+ <=> 2 Ubiquinone + 2 H2O + 8 H+ (R11335, EC 7.1.1.3). Catalysed by cytochrome o ubiquinol oxidase subunit II: cyoA (J8N69_08375); cytochrome o ubiquinol oxidase subunit I: cyoB (J8N69_08380).
  Carboxynorspermidine <=> Norspermidine. Carboxynorspermidine <=> Norspermidine + CO2 (R09082, EC 4.1.1.96). Catalysed by carboxynorspermidine decarboxylase: nspC (J8N69_13435).
  meso-2,6-Diaminoheptanedioate <=> UDP-N-acetylmuramoyl-L-alanyl-gamma-D-glutamyl-meso-2,6-diaminopimelate. ATP + UDP-N-acetylmuramoyl-L-alanyl-D-glutamate + meso-2,6-Diaminoheptanedioate <=> ADP + Orthophosphate + UDP-N-acetylmuramoyl-L-alanyl-gamma-D-glutamyl-meso-2,6-diaminopimelate (R02788, EC 6.3.2.13). Catalysed by UDP-N-acetylmuramoyl-L-alanyl-D-glutamate--2,6-diaminopimelate ligase: J8N69_14600.
  UDP-N-acetylmuramoyl-L-alanyl-gamma-D-glutamyl-meso-2,6-diaminopimelate <=> UDP-N-acetylmuramoyl-L-alanyl-D-glutamyl-6-carboxy-L-lysyl-D-alanyl-D-alanine. ATP + UDP-N-acetylmuramoyl-L-alanyl-gamma-D-glutamyl-meso-2,6-diaminopimelate + D-Alanyl-D-alanine <=> ADP + Orthophosphate + UDP-N-acetylmuramoyl-L-alanyl-D-glutamyl-6-carboxy-L-lysyl-D-alanyl-D-alanine (R04617, EC 6.3.2.10). Catalysed by UDP-N-acetylmuramoyl-tripeptide--D-alanyl-D-alanine ligase: J8N69_14605.
  UDP-N-acetylmuramoyl-L-alanyl-D-glutamyl-6-carboxy-L-lysyl-D-alanyl-D-alanine <=> Undecaprenyl-diphospho-N-acetylmuramoyl-L-alanyl-D-glutamyl-meso-2,6-diaminopimeloyl-D-alanyl-D-alanine. UDP-N-acetylmuramoyl-L-alanyl-D-glutamyl-6-carboxy-L-lysyl-D-alanyl-D-alanine + di-trans,poly-cis-Undecaprenyl phosphate <=> UMP + Undecaprenyl-diphospho-N-acetylmuramoyl-L-alanyl-D-glutamyl-meso-2,6-diaminopimeloyl-D-alanyl-D-alanine (R05630, EC 2.7.8.13). Catalysed by phospho-N-acetylmuramoyl-pentapeptide-transferase: J8N69_14610.
  Undecaprenyl-diphospho-N-acetylmuramoyl-L-alanyl-D-glutamyl-meso-2,6-diaminopimeloyl-D-alanyl-D-alanine <=> Undecaprenyl-diphospho-N-acetylmuramoyl-(N-acetylglucosamine)-L-alanyl-D-glutamyl-meso-2,6-diaminopimeloyl-D-alanyl-D-alanine. Undecaprenyl-diphospho-N-acetylmuramoyl-L-alanyl-D-glutamyl-meso-2,6-diaminopimeloyl-D-alanyl-D-alanine + UDP-N-acetyl-alpha-D-glucosamine <=> Undecaprenyl-diphospho-N-acetylmuramoyl-(N-acetylglucosamine)-L-alanyl-D-glutamyl-meso-2,6-diaminopimeloyl-D-alanyl-D-alanine + UDP (R05032, EC 2.4.1.227). Catalysed by UDP-N-acetylglucosamine--N-acetylmuramyl-(pentapeptide) pyrophosphoryl-undecaprenol N-acetylglucosamine transferase: murG (J8N69_14625).
  UDP-glucose <=> D-Glucose 1-phosphate. UDP-glucose + H2O <=> UMP + D-Glucose 1-phosphate (R00287, EC 3.6.1.9). Catalysed by nucleoside triphosphate diphosphatase: mazG.
  Sucrose <=> D-Glucose + D-Fructose. Sucrose + H2O <=> D-Fructose + D-Glucose (R00801, EC 3.2.1.20, 3.2.1.26). Catalysed by alpha-glucosidase: J8N69_07370, J8N69_08145, J8N69_16380; beta-fructofuranosidase: J8N69_14130.
  Sucrose <=> D-Glucose 1-phosphate. Sucrose + Orthophosphate <=> D-Fructose + D-Glucose 1-phosphate (R00803, EC 2.4.1.7). Catalysed by sucrose phosphorylase: J8N69_01370.
  Sucrose <=> D-Fructose. Sucrose + Amylose <=> D-Fructose + Amylose (R01823, EC 2.4.1.4). Catalysed by amylosucrase: J8N69_06740.
  Cellobiose <=> D-Glucose. Cellobiose + H2O <=> 2 D-Glucose (R00306, EC 3.2.1.21). Catalysed by beta-glucosidase: J8N69_14160; beta-glucosidase: J8N69_07155.
  Cellodextrin <=> Cellobiose. Cellodextrin + (n-2) H2O <=> (n-2) D-Glucose + Cellobiose (R02887, EC 3.2.1.21). Catalysed by beta-glucosidase: J8N69_14160; beta-glucosidase: J8N69_07155.
  beta-D-Glucoside <=> D-Glucose. beta-D-Glucoside + H2O <=> D-Glucose + ROH (R03527, EC 3.2.1.21). Catalysed by beta-glucosidase: J8N69_14160; beta-glucosidase: J8N69_07155.
  D-Glucarate <=> 5-Dehydro-4-deoxy-D-glucarate. D-Glucarate <=> 5-Dehydro-4-deoxy-D-glucarate + H2O (R02752, EC 4.2.1.40). Catalysed by glucarate dehydratase: gudD (J8N69_09685).
  5-Dehydro-4-deoxy-D-glucarate <=> 2,5-Dioxopentanoate. 5-Dehydro-4-deoxy-D-glucarate <=> 2,5-Dioxopentanoate + H2O + CO2 (R02279, EC 4.2.1.41). Catalysed by 5-dehydro-4-deoxyglucarate dehydratase: J8N69_09680.
  5-Dehydro-4-deoxy-D-glucarate <=> 2-Hydroxy-3-oxopropanoate. 5-Dehydro-4-deoxy-D-glucarate <=> Pyruvate + 2-Hydroxy-3-oxopropanoate (R02754, EC 4.1.2.20). Catalysed by 2-dehydro-3-deoxyglucarate aldolase: J8N69_09620.
  D-Glucarate <=> 2-Dehydro-3-deoxy-D-glucarate. D-Glucarate <=> 2-Dehydro-3-deoxy-D-glucarate + H2O (R08056, EC 4.2.1.40). Catalysed by glucarate dehydratase: gudD.
  L-Arabinonate <=> 2-Dehydro-3-deoxy-L-arabinonate. L-Arabinonate <=> 2-Dehydro-3-deoxy-L-arabinonate + H2O (R02522, EC 4.2.1.25). Catalysed by L-arabonate dehydrase: J8N69_06540.
  O-Succinyl-L-homoserine <=> L-Homocysteine. O-Succinyl-L-homoserine + Hydrogen sulfide <=> L-Homocysteine + Succinate (R01288, EC 2.5.1.-). Catalysed by O-succinylhomoserine sulfhydrylase: J8N69_15035.
  4-Hydroxybenzoyl-CoA <=> 4-Hydroxybenzoate. 4-Hydroxybenzoyl-CoA + H2O <=> 4-Hydroxybenzoate + CoA (R01301, EC 3.1.2.23). Catalysed by 4-hydroxybenzoyl-CoA thioesterase: J8N69_12535.
  3-Hydroxyanthranilate <=> Cinnavalininate. 2 3-Hydroxyanthranilate + 4 Oxygen <=> Cinnavalininate + 2 Superoxide + 2 Hydrogen peroxide + 2 H+ (R02670, EC 1.11.1.21). Catalysed by catalase-peroxidase: katG.
  Nicotinate D-ribonucleotide <=> Deamino-NAD+. Deamino-NAD+ + H2O <=> AMP + Nicotinate D-ribonucleotide (R03004, EC 3.6.1.22, 3.6.1.9). Catalysed by NAD+ diphosphatase: nudC (J8N69_05190); nucleoside triphosphate diphosphatase: mazG.
  Nicotinate D-ribonucleotide <=> Nicotinate D-ribonucleoside. Nicotinate D-ribonucleotide + H2O <=> Nicotinate D-ribonucleoside + Orthophosphate (R03346, EC 3.1.3.5). Catalysed by 5'-nucleotidase: J8N69_13495; 5'/3'-nucleotidase: surE; 5'-nucleotidase / UDP-sugar diphosphatase: J8N69_07430.
  NAD+ <=> NADP+. ATP + NAD+ <=> ADP + NADP+ (R00104, EC 2.7.1.23). Catalysed by NAD+ kinase: J8N69_16305.
  NAD+ <=> NADP+. NADPH + NAD+ <=> NADP+ + NADH (R00112, EC 1.6.1.1). Catalysed by NAD(P) transhydrogenase: sthA (J8N69_13065).
  NAD+ <=> Nicotinamide. NAD+ + Histone N6-acetyl-L-lysine + H2O <=> Nicotinamide + Histone-L-lysine + O-Acetyl-ADP-ribose + H+ (R10633, EC 2.3.1.286). Catalysed by NAD-dependent protein deacetylase/lipoamidase: J8N69_15305.
  NAD+ <=> Nicotinamide. NAD+ + Protein N6-acetyl-L-lysine + H2O <=> Nicotinamide + Protein lysine + O-Acetyl-ADP-ribose + H+ (R10634, EC 2.3.1.286). Catalysed by NAD-dependent protein deacetylase/lipoamidase: J8N69_15305.
  dGDP <=> dGTP. dGTP + Pyruvate <=> dGDP + Phosphoenolpyruvate (R01858, EC 2.7.1.40). Catalysed by pyruvate kinase: pyk.
  dGDP <=> dGMP. ATP + dGMP <=> ADP + dGDP (R02090, EC 2.7.4.8). Catalysed by guanylate kinase: gmk.
  dCDP <=> dCMP. ATP + dCMP <=> ADP + dCDP (R01665, EC 2.7.4.25). Catalysed by CMP/dCMP kinase: cmk.
  2-(alpha-D-Mannosyl)-3-phosphoglycerate <=> 2-O-(alpha-D-Mannosyl)-D-glycerate. 2-(alpha-D-Mannosyl)-3-phosphoglycerate + H2O <=> 2-O-(alpha-D-Mannosyl)-D-glycerate + Orthophosphate (R05790, EC 3.1.3.70). Catalysed by mannosyl-3-phosphoglycerate phosphatase: J8N69_01360.
  L-Alanine <=> D-Alanine (R00401, EC 5.1.1.1). Catalysed by alanine racemase: alr (J8N69_04710).
  L-Arginine <=> D-Arginine (R00567, EC 5.1.1.10). Catalysed by amino-acid racemase: J8N69_05705.
  4-Guanidinobutanal <=> 4-Guanidinobutanoate. 4-Guanidinobutanal + NAD+ + H2O <=> 4-Guanidinobutanoate + NADH + H+ (R03177, EC 1.2.1.54). Catalysed by 4-guanidinobutyraldehyde dehydrogenase / NAD-dependent aldehyde dehydrogenase: J8N69_08015.
  Indole <=> L-Tryptophan. L-Serine + Indole <=> L-Tryptophan + H2O (R00674, EC 4.2.1.20). Catalysed by tryptophan synthase alpha chain: trpA; tryptophan synthase beta chain: trpB.
  3-Dehydroshikimate <=> Shikimate. Shikimate + NAD+ <=> 3-Dehydroshikimate + NADH + H+ (R06847, EC 1.1.1.24). Catalysed by quinate/shikimate dehydrogenase (NAD+): J8N69_06090.
  Pyridoxal phosphate <=> Pyridoxamine phosphate. Pyridoxamine phosphate + H2O + Oxygen <=> Pyridoxal phosphate + Ammonia + Hydrogen peroxide (R00277, EC 1.4.3.5). Catalysed by pyridoxamine 5'-phosphate oxidase: pdxH.
  D-Glucono-1,5-lactone <=> D-Glucose. D-Glucose + Ubiquinone <=> D-Glucono-1,5-lactone + Ubiquinol (R06620, EC 1.1.5.2). Catalysed by quinoprotein glucose dehydrogenase: J8N69_11035.
  D-Gluconic acid <=> 6-Phospho-D-gluconate. ATP + D-Gluconic acid <=> ADP + 6-Phospho-D-gluconate (R01737, EC 2.7.1.12). Catalysed by gluconokinase: J8N69_10230.
  2-Dehydro-3-deoxy-D-gluconate <=> (4S)-4,6-Dihydroxy-2,5-dioxohexanoate. 2-Dehydro-3-deoxy-D-gluconate + NAD+ <=> (4S)-4,6-Dihydroxy-2,5-dioxohexanoate + NADH + H+ (R01542, EC 1.1.1.127). Catalysed by 2-dehydro-3-deoxy-D-gluconate 5-dehydrogenase: kduD (J8N69_05675).
  O-Phospho-L-serine <=> L-Cysteine. O-Phospho-L-serine + Hydrogen sulfide <=> L-Cysteine + Orthophosphate (R07274, EC 2.5.1.47). Catalysed by cysteine synthase: cysK.
  Thymine <=> Thymidine. Thymidine + Orthophosphate <=> Thymine + 2-Deoxy-D-ribose 1-phosphate (R01570, EC 2.4.2.2). Catalysed by purine/pyrimidine-nucleoside phosphorylase: J8N69_00865.
  Thymidine <=> dTMP. ATP + Thymidine <=> ADP + dTMP (R01567, EC 2.7.1.21). Catalysed by thymidine kinase: J8N69_00710.
  dTTP <=> dTMP. dTTP + H2O <=> dTMP + Diphosphate (R11323, EC 3.6.1.9, 3.6.1.-). Catalysed by nucleoside triphosphate diphosphatase: mazG; nucleoside triphosphate pyrophosphatase: maf.
  dTMP <=> Thymine. dTMP + H2O <=> Thymine + 2-Deoxy-D-ribose 1-phosphate (R12956, EC 3.2.2.10). Catalysed by pyrimidine/purine-5'-nucleotide nucleosidase: J8N69_05200.
  Thymidine <=> dTMP. dTMP + H2O <=> Thymidine + Orthophosphate (R01569, EC 3.1.3.5, 3.1.3.-). Catalysed by 5'-nucleotidase: J8N69_13495; 5'/3'-nucleotidase: surE; pyrimidine 5'-nucleotidase: yjjG; 5'-nucleotidase / UDP-sugar diphosphatase: J8N69_07430.
  7,8-Diaminononanoate <=> 8-Amino-7-(carboxyamino)nonanoate. 7,8-Diaminononanoate + CO2 <=> 8-Amino-7-(carboxyamino)nonanoate (R12933, EC 6.3.3.3). Catalysed by dethiobiotin synthetase: bioD.
  3-Hydroxypimeloyl-CoA <=> 3-Oxopimeloyl-CoA. 3-Hydroxypimeloyl-CoA + NAD+ <=> 3-Oxopimeloyl-CoA + NADH + H+ (R05305, EC 1.1.1.35). Catalysed by 3-hydroxyacyl-CoA dehydrogenase / enoyl-CoA hydratase / 3-hydroxybutyryl-CoA epimerase / enoyl-CoA isomerase: fadB.
  3-Oxopimeloyl-CoA <=> Glutaryl-CoA. 3-Oxopimeloyl-CoA + CoA <=> Glutaryl-CoA + Acetyl-CoA (R05586, EC 2.3.1.16). Catalysed by acetyl-CoA acyltransferase: fadA.
  Biotin <=> Biotinyl-5'-AMP. ATP + Biotin <=> Diphosphate + Biotinyl-5'-AMP (R01074, EC 6.3.4.15). Catalysed by BirA family transcriptional regulator, biotin operon repressor / biotin---[acetyl-CoA-carboxylase] ligase: J8N69_07140.
  Biotinyl-5'-AMP <=> Holo-[carboxylase]. Biotinyl-5'-AMP + Apo-[carboxylase] <=> AMP + Holo-[carboxylase] (R05145, EC 6.3.4.15). Catalysed by BirA family transcriptional regulator, biotin operon repressor / biotin---[acetyl-CoA-carboxylase] ligase: J8N69_07140.
  HCO3- <=> CO2. HCO3- + H+ <=> CO2 + H2O (R10092, EC 4.2.1.1). Catalysed by carbonic anhydrase: can (J8N69_01430).
  Maltose <=> D-Glucose. Maltose + H2O <=> 2 D-Glucose (R00028, EC 3.2.1.20). Catalysed by alpha-glucosidase: J8N69_07370, J8N69_08145, J8N69_16380.
  4a-Hydroxytetrahydrobiopterin <=> Dihydrobiopterin. 4a-Hydroxytetrahydrobiopterin <=> Dihydrobiopterin + H2O (R04734, EC 4.2.1.96). Catalysed by 4a-hydroxytetrahydrobiopterin dehydratase: J8N69_09590.
  Tetrahydrobiopterin <=> 7,8-Dihydrobiopterin. Tetrahydrobiopterin + NADP+ <=> 7,8-Dihydrobiopterin + NADPH + H+ (R11765, EC 1.5.1.3). Catalysed by dihydrofolate reductase: J8N69_04770.
  O-Acetyl-L-serine <=> S-Sulfo-L-cysteine. O-Acetyl-L-serine + Thiosulfate <=> S-Sulfo-L-cysteine + Acetate (R03132, EC 2.5.1.144). Catalysed by S-sulfo-L-cysteine synthase (O-acetyl-L-serine-dependent): cysM (J8N69_02015).
  Naringenin <=> Naringenin 7-O-beta-D-glucoside. Naringenin 7-O-beta-D-glucoside + H2O <=> Naringenin + beta-D-Glucose (R13081, EC 3.2.1.21). Catalysed by beta-glucosidase: J8N69_14160; beta-glucosidase: J8N69_07155.
  (S)-4-Hydroxymandelonitrile <=> Dhurrin. Dhurrin + H2O <=> (S)-4-Hydroxymandelonitrile + beta-D-Glucose (R10035, EC 3.2.1.21). Catalysed by beta-glucosidase: J8N69_14160; beta-glucosidase: J8N69_07155.
  Galactosylceramide <=> Sulfatide. Sulfatide + H2O <=> Galactosylceramide + Sulfate (R04856, EC 3.1.6.1). Catalysed by arylsulfatase: J8N69_12080.
  Reduced FMN <=> Dimethylbenzimidazole. Reduced FMN + Oxygen <=> Dimethylbenzimidazole + D-Erythrose 4-phosphate + H2O (R09083, EC 1.13.11.79). Catalysed by 5,6-dimethylbenzimidazole synthase: bluB (J8N69_03270).
  2-Hydroxy-5-carboxymethylmuconate semialdehyde <=> 5-Carboxymethyl-2-hydroxymuconate. 2-Hydroxy-5-carboxymethylmuconate semialdehyde + NADP+ + H2O <=> 5-Carboxymethyl-2-hydroxymuconate + NADPH + H+ (R04419, EC 1.1.1.312). Catalysed by 2-hydroxy-4-carboxymuconate semialdehyde hemiacetal dehydrogenase: J8N69_06100.
  Formaldehyde <=> Formate. Formaldehyde + NAD+ + H2O <=> Formate + NADH + H+ (R00604, EC 1.2.1.46). Catalysed by glutathione-independent formaldehyde dehydrogenase: fdhA (J8N69_13235).
  S-(Hydroxymethyl)glutathione <=> S-Formylglutathione. S-(Hydroxymethyl)glutathione + NAD+ <=> S-Formylglutathione + NADH + H+ (R06983, EC 1.1.1.284). Catalysed by S-(hydroxymethyl)glutathione dehydrogenase / alcohol dehydrogenase: J8N69_05685.
  S-Formylglutathione <=> Formate. S-Formylglutathione + H2O <=> Formate + Glutathione (R00527, EC 3.1.2.12). Catalysed by S-formylglutathione hydrolase: fghA (J8N69_05680).
  Molybdoenzyme molybdenum cofactor <=> Guanylyl molybdenum cofactor. Molybdoenzyme molybdenum cofactor + GTP <=> Guanylyl molybdenum cofactor + Diphosphate (R11581, EC 2.7.7.77). Catalysed by molybdenum cofactor guanylyltransferase: J8N69_00345.
  5-Oxoproline <=> L-Glutamate. ATP + 5-Oxoproline + 2 H2O <=> ADP + Orthophosphate + L-Glutamate (R00251, EC 3.5.2.9). Catalysed by 5-oxoprolinase (ATP-hydrolysing) subunit A: J8N69_06320.
  Propanoate <=> Propanoyl-CoA. ATP + Propanoate + CoA <=> AMP + Diphosphate + Propanoyl-CoA (R00925, EC 6.2.1.1). Catalysed by acetyl-CoA synthetase: acs.
  Propanoate <=> Propanoyl-CoA. Acetyl-CoA + Propanoate <=> Acetate + Propanoyl-CoA (R00928, EC 2.8.3.1). Catalysed by propionate CoA-transferase: J8N69_12505.
  Propanoate <=> Propanoyl phosphate. ATP + Propanoate <=> ADP + Propanoyl phosphate (R01353, EC 2.7.2.1). Catalysed by acetate kinase: J8N69_15640.
  myo-Inositol 4-phosphate <=> myo-Inositol. myo-Inositol 4-phosphate + H2O <=> myo-Inositol + Orthophosphate (R01186, EC 3.1.3.25). Catalysed by myo-inositol-1(or 4)-monophosphatase: J8N69_03940, J8N69_04970.
  Agmatine <=> N-Carbamoylputrescine. Agmatine + H2O <=> N-Carbamoylputrescine + Ammonia (R01416, EC 3.5.3.12). Catalysed by agmatine deiminase: aguA (J8N69_13730).
  N-Carbamoylputrescine <=> Putrescine. N-Carbamoylputrescine + H2O <=> Putrescine + CO2 + Ammonia (R01152, EC 3.5.1.53). Catalysed by N-carbamoylputrescine amidase: aguB (J8N69_00485).
  4-Aminobutyraldehyde <=> 4-Aminobutanoate. 4-Aminobutyraldehyde + NAD+ + H2O <=> 4-Aminobutanoate + NADH + H+ (R02549, EC 1.2.1.-). Catalysed by 4-guanidinobutyraldehyde dehydrogenase / NAD-dependent aldehyde dehydrogenase: J8N69_08015.
  Carboxyspermidine <=> Spermidine. Carboxyspermidine <=> Spermidine + CO2 (R09081, EC 4.1.1.96). Catalysed by carboxynorspermidine decarboxylase: nspC.
  3,4-Dihydroxymandelaldehyde <=> 3,4-Dihydroxyphenylethyleneglycol. 3,4-Dihydroxyphenylethyleneglycol + NAD+ <=> 3,4-Dihydroxymandelaldehyde + NADH + H+ (R04880, EC 1.1.1.1). Catalysed by S-(hydroxymethyl)glutathione dehydrogenase / alcohol dehydrogenase: J8N69_05685.
  Creatinine <=> N-Methylhydantoin. Creatinine + H2O <=> N-Methylhydantoin + Ammonia (R02922, EC 3.5.4.21). Catalysed by cytosine/creatinine deaminase: codA.
  L-Glutamate 5-semialdehyde <=> L-Glutamate. L-Glutamate 5-semialdehyde + NAD+ + H2O <=> L-Glutamate + NADH + H+ (R00245, EC 1.2.1.88). Catalysed by RHH-type transcriptional regulator, proline utilization regulon repressor / proline dehydrogenase / delta 1-pyrroline-5-carboxylate dehydrogenase: putA.
  3'-Phosphoadenylyl sulfate <=> Adenylyl sulfate. 3'-Phosphoadenylyl sulfate + H2O <=> Adenylyl sulfate + Orthophosphate (R00508, EC 3.1.3.7). Catalysed by 3'(2'), 5'-bisphosphate nucleotidase: cysQ (J8N69_08140).
  Parapyruvate <=> Pyruvate. Parapyruvate <=> 2 Pyruvate (R00008, EC 4.1.3.17). Catalysed by 4-hydroxy-4-methyl-2-oxoglutarate aldolase: J8N69_06145.
  Arabinan <=> L-Arabinose. Arabinan + H2O <=> Arabinan + L-Arabinose (R01762, EC 3.2.1.55). Catalysed by alpha-L-arabinofuranosidase: J8N69_14310.
  Raffinose <=> Melibiose. Raffinose + H2O <=> Melibiose + D-Fructose (R02410, EC 3.2.1.26). Catalysed by beta-fructofuranosidase: J8N69_14130.
  Stachyose <=> D-Gal alpha 1->6D-Gal alpha 1->6D-Glucose. Stachyose + H2O <=> D-Gal alpha 1->6D-Gal alpha 1->6D-Glucose + D-Fructose (R03635, EC 3.2.1.26). Catalysed by beta-fructofuranosidase: J8N69_14130.
  sn-Glycerol 3-phosphate <=> Glycerone phosphate. sn-Glycerol 3-phosphate + NAD+ <=> Glycerone phosphate + NADH + H+ (R00842, EC 1.1.1.94). Catalysed by glycerol-3-phosphate dehydrogenase (NAD(P)+): J8N69_16660.
  sn-Glycerol 3-phosphate <=> Glycerone phosphate. sn-Glycerol 3-phosphate + NADP+ <=> Glycerone phosphate + NADPH + H+ (R00844, EC 1.1.1.94). Catalysed by glycerol-3-phosphate dehydrogenase (NAD(P)+): J8N69_16660.
  sn-Glycerol 3-phosphate <=> Glycerol. ATP + Glycerol <=> ADP + sn-Glycerol 3-phosphate (R00847, EC 2.7.1.30). Catalysed by glycerol kinase: glpK (J8N69_06200).
  sn-Glycerol 3-phosphate <=> Glycerone phosphate. sn-Glycerol 3-phosphate + FAD <=> Glycerone phosphate + FADH2 (R00848, EC 1.1.5.3). Catalysed by glycerol-3-phosphate dehydrogenase: glpD (J8N69_06210).
  1-Organyl-2-lyso-sn-glycero-3-phosphocholine <=> 1-Radyl-2-acyl-sn-glycero-3-phosphocholine. 1-Radyl-2-acyl-sn-glycero-3-phosphocholine + H2O <=> 1-Organyl-2-lyso-sn-glycero-3-phosphocholine + Carboxylate (R07387, EC 3.1.1.4). Catalysed by phospholipase A1/A2: J8N69_03020.
  1,2-Diacyl-sn-glycerol <=> Phosphatidate. ATP + 1,2-Diacyl-sn-glycerol <=> ADP + Phosphatidate (R02240, EC 2.7.1.107). Catalysed by diacylglycerol kinase (ATP): J8N69_06830.
  N-Acetyl-D-glucosamine 6-phosphate <=> D-Glucosamine 6-phosphate. N-Acetyl-D-glucosamine 6-phosphate + H2O <=> D-Glucosamine 6-phosphate + Acetate (R02059, EC 3.5.1.25). Catalysed by N-acetylglucosamine-6-phosphate deacetylase: nagA (J8N69_01110).
  4-Deoxy-L-threo-hex-4-enopyranuronate <=> 5-Dehydro-4-deoxy-D-glucuronate (R13196, EC 4.2.99.25). Catalysed by unsaturated pyranuronate lyase: J8N69_05665.

The pathway described above: Metabolic pathways - Marinomonas profundi
KEGG pathway mprf01100
